Methane metabolism in Salmonella enterica subsp enterica serovar Agona str 62 H 72
Subsystem of AGORA2 Salmonella enterica subsp enterica serovar Agona str 62 H 72, a genome-scale metabolic model of Salmonella enterica subsp enterica serovar Agona str 62 H 72, version 2.01. It holds 5 reactions and 6 genes.

- D-arabino-6-Phospho-hex-3-ulose <=> D-Fructose 6-phosphate in the cytosol. 6-phospho-3-hexuloisomerase (EC 5.3.1.27), encoded by SA62_RS22555 or (SA62_RS11850 or WP_001149561.1).
- alpha,beta-Dihydroxyethyl-ThDP + formaldehyde <=> glycerone + H+ + Thiamine diphosphate in the cytosol. alpha,beta-Dihydroxyethyl-TPP:formaldehyde glycolaldehydetransferase, encoded by WP_000006778.1.
- formaldehyde + D-xylulose 5-phosphate(2-) <=> glycerone + Glyceraldehyde 3-phosphate in the cytosol. D-Xylulose-5-phosphate:formaldehyde glycolaldehydetransferase, encoded by WP_000006778.1.
- hydroxymethylglutathione + NAD+ <=> S-formylglutathionate(1-) + H+ + NADH in the cytosol. formaldehyde dehydrogenase (EC 1.1.1, 1.1.1.284), encoded by SA62_RS17095.
- S-(hydroxymethyl)glutathione(1-) + NADP+ <=> S-formylglutathionate(1-) + H+ + NADPH in the cytosol. S-(hydroxymethyl)glutathione:NADP+ oxidoreductase (EC 1.1.1.284), encoded by WP_000646110.1 or SA62_RS17095.